One subsystem of Automatically generated from KEGG database (eljungqvist/eciGEL), a genome-scale metabolic model of an organism or community that the file does not name: 35 reactions and 11 genes.

1. malonyl-[acyl-carrier protein]-methyl-ester:malonyl-[acyl-carrier protein] C-acyltransferase, EC 2.3.1.41, 2.3.1.179
   Malonyl-[acyl-carrier protein] + Malonyl-[acp] methyl ester + 2.2254 prot_AKU27378.1 → CO2 + Acyl-carrier protein + 3-Ketoglutaryl-[acp] methyl ester  (cytosol)
   Genes: IB49_14345
   Note: Included by getKEGGModelForOrganism (using HMMs)

2. 3-hydroxyglutaryl-[acp]-methyl-ester:NADP+ oxidoreductase, EC 1.1.1.100
   NADPH + H+ + 3-Ketoglutaryl-[acp] methyl ester + 0.253705 prot_AKU27672.1 → NADP+ + 3-Hydroxyglutaryl-[acp] methyl ester  (cytosol)
   Genes: IB49_16180
   Note: Included by getKEGGModelForOrganism (using HMMs)

3. 3-hydroxyglutaryl-[acp]-methyl-ester:NADP+ oxidoreductase (reversible), EC 1.1.1.100
   NADP+ + 3-Hydroxyglutaryl-[acp] methyl ester + 0.0294479 prot_AKU27672.1 → NADPH + H+ + 3-Ketoglutaryl-[acp] methyl ester  (cytosol)
   Genes: IB49_16180
   Note: Included by getKEGGModelForOrganism (using HMMs)

4. 3-hydroxyglutaryl-[acp]-methyl-ester:NADP+ oxidoreductase, EC 1.1.1.100
   NADPH + H+ + 3-Ketoglutaryl-[acp] methyl ester + 0.0374696 prot_AKU26049.1 → NADP+ + 3-Hydroxyglutaryl-[acp] methyl ester  (cytosol)
   Genes: IB49_05650
   Note: Included by getKEGGModelForOrganism (using HMMs)

5. 3-hydroxyglutaryl-[acp]-methyl-ester:NADP+ oxidoreductase (reversible), EC 1.1.1.100
   NADP+ + 3-Hydroxyglutaryl-[acp] methyl ester + 22.0218 prot_AKU26049.1 → NADPH + H+ + 3-Ketoglutaryl-[acp] methyl ester  (cytosol)
   Genes: IB49_05650
   Note: Included by getKEGGModelForOrganism (using HMMs)

6. 3-hydroxyglutaryl-[acp]-methyl-ester:NADP+ oxidoreductase, EC 1.1.1.100
   NADPH + H+ + 3-Ketoglutaryl-[acp] methyl ester + 0.0342194 prot_AKU26063.1 → NADP+ + 3-Hydroxyglutaryl-[acp] methyl ester  (cytosol)
   Genes: IB49_05745
   Note: Included by getKEGGModelForOrganism (using HMMs)

7. 3-hydroxyglutaryl-[acp]-methyl-ester:NADP+ oxidoreductase (reversible), EC 1.1.1.100
   NADP+ + 3-Hydroxyglutaryl-[acp] methyl ester + 13.8379 prot_AKU26063.1 → NADPH + H+ + 3-Ketoglutaryl-[acp] methyl ester  (cytosol)
   Genes: IB49_05745
   Note: Included by getKEGGModelForOrganism (using HMMs)

8. 3-hydroxyglutaryl-[acp]-methyl-ester hydro-lyase, EC 4.2.1.59
   3-Hydroxyglutaryl-[acp] methyl ester + 0.0284713 prot_AKU26590.1 → H2O + Enoylglutaryl-[acp] methyl ester  (cytosol)
   Genes: IB49_09195
   Note: Included by getKEGGModelForOrganism (using HMMs)

9. 3-hydroxyglutaryl-[acp]-methyl-ester hydro-lyase (reversible), EC 4.2.1.59
   H2O + Enoylglutaryl-[acp] methyl ester + 0.397671 prot_AKU26590.1 → 3-Hydroxyglutaryl-[acp] methyl ester  (cytosol)
   Genes: IB49_09195
   Note: Included by getKEGGModelForOrganism (using HMMs)

10. glutaryl-[acp]-methyl-ester:NADP+ oxidoreductase, EC 1.3.1.10
   NADPH + H+ + Enoylglutaryl-[acp] methyl ester + 0.00336642 prot_AKU27405.1 → NADP+ + Glutaryl-[acp] methyl ester  (cytosol)
   Genes: IB49_14495
   Note: Included by getKEGGModelForOrganism (using HMMs)

11. glutaryl-[acp]-methyl-ester:NADP+ oxidoreductase (reversible), EC 1.3.1.10
   NADP+ + Glutaryl-[acp] methyl ester + 0.0069545 prot_AKU27405.1 → NADPH + H+ + Enoylglutaryl-[acp] methyl ester  (cytosol)
   Genes: IB49_14495
   Note: Included by getKEGGModelForOrganism (using HMMs)

12. glutaryl-[acp]-methyl-ester:malonyl-[acyl-carrier protein] C-acyltransferase (decarboxylating), EC 2.3.1.41, 2.3.1.179
   H+ + Malonyl-[acyl-carrier protein] + Glutaryl-[acp] methyl ester + 6.86936 prot_AKU27378.1 → CO2 + Acyl-carrier protein + 3-Ketopimeloyl-[acp] methyl ester  (cytosol)
   Genes: IB49_14345
   Note: Included by getKEGGModelForOrganism (using HMMs)

13. 3-hydroxypimeloyl-[acp]-methyl-ester:NADP+ oxidoreductase, EC 1.1.1.100
   NADPH + H+ + 3-Ketopimeloyl-[acp] methyl ester + 0.214805 prot_AKU27672.1 → NADP+ + 3-Hydroxypimeloyl-[acp] methyl ester  (cytosol)
   Genes: IB49_16180
   Note: Included by getKEGGModelForOrganism (using HMMs)

14. 3-hydroxypimeloyl-[acp]-methyl-ester:NADP+ oxidoreductase (reversible), EC 1.1.1.100
   NADP+ + 3-Hydroxypimeloyl-[acp] methyl ester + 0.0950106 prot_AKU27672.1 → NADPH + H+ + 3-Ketopimeloyl-[acp] methyl ester  (cytosol)
   Genes: IB49_16180
   Note: Included by getKEGGModelForOrganism (using HMMs)

15. 3-hydroxypimeloyl-[acp]-methyl-ester:NADP+ oxidoreductase, EC 1.1.1.100
   NADPH + H+ + 3-Ketopimeloyl-[acp] methyl ester + 1.26645 prot_AKU26049.1 → NADP+ + 3-Hydroxypimeloyl-[acp] methyl ester  (cytosol)
   Genes: IB49_05650
   Note: Included by getKEGGModelForOrganism (using HMMs)

16. 3-hydroxypimeloyl-[acp]-methyl-ester:NADP+ oxidoreductase (reversible), EC 1.1.1.100
   NADP+ + 3-Hydroxypimeloyl-[acp] methyl ester + 0.00220552 prot_AKU26049.1 → NADPH + H+ + 3-Ketopimeloyl-[acp] methyl ester  (cytosol)
   Genes: IB49_05650
   Note: Included by getKEGGModelForOrganism (using HMMs)

17. 3-hydroxypimeloyl-[acp]-methyl-ester:NADP+ oxidoreductase, EC 1.1.1.100
   NADPH + H+ + 3-Ketopimeloyl-[acp] methyl ester + 0.0407267 prot_AKU26063.1 → NADP+ + 3-Hydroxypimeloyl-[acp] methyl ester  (cytosol)
   Genes: IB49_05745
   Note: Included by getKEGGModelForOrganism (using HMMs)

18. 3-hydroxypimeloyl-[acp]-methyl-ester:NADP+ oxidoreductase (reversible), EC 1.1.1.100
   NADP+ + 3-Hydroxypimeloyl-[acp] methyl ester + 0.404533 prot_AKU26063.1 → NADPH + H+ + 3-Ketopimeloyl-[acp] methyl ester  (cytosol)
   Genes: IB49_05745
   Note: Included by getKEGGModelForOrganism (using HMMs)

19. 3-hydroxypimeloyl-[acp]-methyl-ester hydro-lyase, EC 4.2.1.59
   3-Hydroxypimeloyl-[acp] methyl ester + 0.101468 prot_AKU26590.1 → H2O + Enoylpimeloyl-[acp] methyl ester  (cytosol)
   Genes: IB49_09195
   Note: Included by getKEGGModelForOrganism (using HMMs)

20. 3-hydroxypimeloyl-[acp]-methyl-ester hydro-lyase (reversible), EC 4.2.1.59
   H2O + Enoylpimeloyl-[acp] methyl ester + 0.0721438 prot_AKU26590.1 → 3-Hydroxypimeloyl-[acp] methyl ester  (cytosol)
   Genes: IB49_09195
   Note: Included by getKEGGModelForOrganism (using HMMs)

21. pimelyl-[acyl-carrier protein]-methyl-ester:NADP+ oxidoreductase, EC 1.3.1.10
   NADPH + H+ + Enoylpimeloyl-[acp] methyl ester + 0.00250699 prot_AKU27405.1 → NADP+ + Pimeloyl-[acyl-carrier protein] methyl ester  (cytosol)
   Genes: IB49_14495
   Note: Included by getKEGGModelForOrganism (using HMMs)

22. pimelyl-[acyl-carrier protein]-methyl-ester:NADP+ oxidoreductase (reversible), EC 1.3.1.10
   NADP+ + Pimeloyl-[acyl-carrier protein] methyl ester + 0.00440573 prot_AKU27405.1 → NADPH + H+ + Enoylpimeloyl-[acp] methyl ester  (cytosol)
   Genes: IB49_14495
   Note: Included by getKEGGModelForOrganism (using HMMs)

23. pimeloyl-[acyl-carrier protein]:L-alanine C-pimeloyltransferase (decarboxylating), EC 2.3.1.47
   L-Alanine + Pimeloyl-[acyl-carrier protein] + 0.0467164 prot_AKU25512.1 → CO2 + Acyl-carrier protein + 8-Amino-7-oxononanoate  (cytosol)
   Genes: IB49_02360
   Note: Included by getKEGGModelForOrganism (using HMMs)

24. S-Adenosyl-L-methionine:8-amino-7-oxononanoate aminotransferase, EC 2.6.1.62
   S-Adenosyl-L-methionine + 8-Amino-7-oxononanoate + 1.74132 prot_AKU26272.1 → 7,8-Diaminononanoate + S-Adenosyl-4-methylthio-2-oxobutanoate  (cytosol)
   Genes: IB49_07180
   Note: Included by getKEGGModelForOrganism (using HMMs)

25. 7,8-Diaminononanoate:carbon-dioxide cyclo-ligase, EC 6.3.3.3
   ATP + CO2 + 7,8-Diaminononanoate + 2.70678 prot_AKU26273.1 → ADP + Orthophosphate + 3 H+ + Dethiobiotin  (cytosol)
   Genes: IB49_07185
   Note: Included by getKEGGModelForOrganism (using HMMs)

26. S-Adenosyl-L-methionine:8-amino-7-oxononanoate aminotransferase (reversible), EC 2.6.1.62
   7,8-Diaminononanoate + S-Adenosyl-4-methylthio-2-oxobutanoate + 0.791582 prot_AKU26272.1 → S-Adenosyl-L-methionine + 8-Amino-7-oxononanoate  (cytosol)
   Genes: IB49_07180
   Note: Included by getKEGGModelForOrganism (using HMMs)

27. L-lysine:8-amino-7-oxononanoate aminotransferase, EC 2.6.1.105
   L-Lysine + 8-Amino-7-oxononanoate + 463.719 prot_AKU26272.1 → 7,8-Diaminononanoate + L-2-Aminoadipate 6-semialdehyde  (cytosol)
   Genes: IB49_07180
   Note: Included by getKEGGModelForOrganism (using HMMs)

28. L-lysine:8-amino-7-oxononanoate aminotransferase (reversible), EC 2.6.1.105
   7,8-Diaminononanoate + L-2-Aminoadipate 6-semialdehyde + 173.168 prot_AKU26272.1 → L-Lysine + 8-Amino-7-oxononanoate  (cytosol)
   Genes: IB49_07180
   Note: Included by getKEGGModelForOrganism (using HMMs)

29. biotin:CoA ligase (AMP-forming);, EC 6.2.1.11, 6.3.4.9, 6.3.4.10, 6.3.4.11
   ATP + H+ + Biotin + 0.334933 prot_AKU25549.1 → Diphosphate + Biotinyl-5'-AMP  (cytosol)
   Genes: IB49_02665
   Note: Included by getKEGGModelForOrganism (using HMMs)

30. biotin:CoA ligase (AMP-forming); (reversible), EC 6.2.1.11, 6.3.4.9, 6.3.4.10, 6.3.4.11
   Diphosphate + Biotinyl-5'-AMP + 0.00800122 prot_AKU25549.1 → ATP + H+ + Biotin  (cytosol)
   Genes: IB49_02665
   Note: Included by getKEGGModelForOrganism (using HMMs)

31. biotin:NADP+ S-oxidoreductase (biotin S-oxide-forming) (reversible), EC 1.-.-.-
   H2O + NADP+ + Biotin + 0.493198 prot_AKU26736.1 → NADPH + H+ + Biotin sulfoxide  (cytosol)
   Genes: IB49_10055
   Note: Included by getKEGGModelForOrganism (using HMMs)

32. biotin:NADP+ S-oxidoreductase (biotin S-oxide-forming), EC 1.-.-.-
   NADPH + H+ + Biotin sulfoxide + 0.00207891 prot_AKU26736.1 → H2O + NADP+ + Biotin  (cytosol)
   Genes: IB49_10055
   Note: Included by getKEGGModelForOrganism (using HMMs)

33. 6-Carboxyhyxanoate:CoA ligase (AMP-forming), EC 6.2.1.14
   ATP + CoA + Pimelate + 29.0311 prot_AKU25512.1 → Diphosphate + AMP + 6-Carboxyhexanoyl-CoA  (cytosol)
   Genes: IB49_02360
   Note: Included by getKEGGModelForOrganism (using HMMs)

34. 6-Carboxyhyxanoate:CoA ligase (AMP-forming) (reversible), EC 6.2.1.14
   Diphosphate + AMP + 6-Carboxyhexanoyl-CoA + 11.143 prot_AKU25512.1 → ATP + CoA + Pimelate  (cytosol)
   Genes: IB49_02360
   Note: Included by getKEGGModelForOrganism (using HMMs)

35. 6-Carboxyhexanoyl-CoA:L-alanine C-carboxyhexanoyltransferase (decarboxylating), EC 2.3.1.47
   L-Alanine + H+ + 6-Carboxyhexanoyl-CoA + 0.556006 prot_AKU25512.1 → CoA + CO2 + 8-Amino-7-oxononanoate  (cytosol)
   Genes: IB49_02360
   Note: Included by getKEGGModelForOrganism (using HMMs)

Subsystem: Biotin metabolism